iCEL1314 (Mouse-GEM): Thiamine metabolism
Organism: an organism that the file does not name
3 reactions and 2 genes.

1. RC00619, EC 2.7.6.2
   ATP + Thiamin → H+ + AMP + Thiamine diphosphate  (cytosol)
   Genes: tpk-1

2. DMN0017
   Thiamine diphosphate →  (cytosol)
   Genes: NA

3. DMN0018
   Thiamine diphosphate →  (mitochondrion)
   Genes: NA